Pathway: C5-Branched dibasic acid metabolism - Novosphingobium sp. Gsoil 351
KEGG pathway nog00660
Organism: Novosphingobium sp. Gsoil 351 (Prokaryotes > Bacteria > Alphaproteobacteria > Novosphingobium)
Genes are placed on KEGG's reference pathway by orthology. The organism may not use every step.
Only part of this genome's gene assignments is listed here.
Class: Metabolism > Carbohydrate metabolism

## Isoleucine biosynthesis, pyruvate => 2-oxobutanoate (module M00535, partly present)
Step 1: Pyruvate => (R)-2-Methylmalate. Reaction R07399.
Step 2: (R)-2-Methylmalate <=> 2-Methylmaleate. (R)-2-Methylmalate <=> 2-Methylmaleate + H2O (R03896, EC 4.2.1.35). Catalysed by 3-isopropylmalate/(R)-2-methylmalate dehydratase large subunit: GKE62_07530, leuC (GKE62_13470), leuC (GKE62_16320); 3-isopropylmalate/(R)-2-methylmalate dehydratase small subunit: leuD (GKE62_07525), leuD (GKE62_13455), leuD (GKE62_16315).
Step 3: 2-Methylmaleate <=> D-erythro-3-Methylmalate. 2-Methylmaleate + H2O <=> D-erythro-3-Methylmalate (R03898, EC 4.2.1.35). Catalysed by 3-isopropylmalate/(R)-2-methylmalate dehydratase large subunit: GKE62_07530, leuC; 3-isopropylmalate/(R)-2-methylmalate dehydratase small subunit: leuD.
Step 4: D-erythro-3-Methylmalate <=> 2-Oxobutanoate. 2-Oxobutanoate + CO2 + NADH + H+ <=> D-erythro-3-Methylmalate + NAD+ (R00994, EC 1.1.1.85). Catalysed by 3-isopropylmalate dehydrogenase: leuB (GKE62_16580).

## Further reactions
* Pyruvate => (S)-2-Acetolactate. (S)-2-Acetolactate + CO2 <=> 2 Pyruvate (R00226, EC 2.2.1.6). Catalysed by acetolactate synthase I/II/III large subunit: ilvB (GKE62_01175), GKE62_01875; acetolactate synthase I/III small subunit: ilvN (GKE62_01180).
* Itaconate <=> Itaconyl-CoA. ATP + Itaconate + CoA <=> ADP + Orthophosphate + Itaconyl-CoA (R02404, EC 6.2.1.5). Catalysed by succinyl-CoA synthetase alpha subunit: sucD (GKE62_06820); succinyl-CoA synthetase beta subunit: sucC (GKE62_09880).
* Itaconyl-CoA <=> Itaconate. Succinyl-CoA + Itaconate <=> Succinate + Itaconyl-CoA (R02407, EC 2.8.3.-). Catalysed by itaconate CoA-transferase: GKE62_16260.
* (3S)-Citramalyl-CoA <=> Pyruvate. (3S)-Citramalyl-CoA <=> Acetyl-CoA + Pyruvate (R00237, EC 4.1.3.25). Catalysed by (S)-citramalyl-CoA lyase: GKE62_07620.
* (3S)-Citramalyl-CoA <=> Itaconyl-CoA. (3S)-Citramalyl-CoA <=> Itaconyl-CoA + H2O (R02491, EC 4.2.1.56). Catalysed by itaconyl-CoA hydratase: GKE62_07625.
* (S)-2-Methylmalate <=> (3S)-Citramalyl-CoA. Succinyl-CoA + (S)-2-Methylmalate <=> Succinate + (3S)-Citramalyl-CoA (R03154, EC 2.8.3.22). Catalysed by itaconate CoA-transferase: GKE62_16260.
